One subsystem of AGORA2 Salmonella enterica subsp enterica serovar Typhimurium str STm2, a genome-scale metabolic model of Salmonella enterica subsp enterica serovar Typhimurium str STm2, version 2.01: 28 reactions and 36 genes.

- 5 Methyltetrahydropteroyltri L glutamate + S-Adenosyl-L-homocysteine + H+ ⇌ S-Adenosyl-L-methionine + Tetrahydropteroyltri L glutamate in the cytosol. Methyltransferase (EC 2.1.1.-), encoded by B572_RS18645 or WP_000154192.1.
- 3 S-Adenosyl-L-methionine ⇌ 3 5-Methylthioadenosine + 4 H+ + Nicotianamine in the cytosol. S-adenosyl-L-methionine:S-adenosyl-L-methionine 3-amino-3-carboxypropyltransferase, encoded by WP_000987846.1 or B572_RS12695.
- S-Adenosyl-L-homocysteine + H2O ⇌ Adenosine + L-homocysteine in the cytosol. Adenosylhomocysteinase (EC 3.3.1.1), encoded by WP_001007166.1.
- L-homocysteine + L-serine → L-cystathionine + H2O in the cytosol. Cystathionine Beta-Synthase (EC 4.2.1.22), encoded by 1218144.3.2583_5.peg or 1218144.3.2594_7.peg.
- L-cystathionine + H2O → L-homocysteine + Ammonium + Pyruvate in the cytosol. cystathionine b-lyase (EC 4.4.1.8), encoded by 1218144.3.3254_18.peg.
- 5-Methyltetrahydrofolate + L-homocysteine → H+ + L-methionine + 5,6,7,8-Tetrahydrofolate in the cytosol. Methionine Synthase (EC 2.1.1.13), encoded by 1218144.3.4302.peg.
- ATP + H2O + L-methionine → S-Adenosyl-L-methionine + phosphate + Diphosphate in the cytosol. Methionine Adenosyltransferase (EC 2.5.1.6), encoded by B572_RS07800.
- H2O + L-methionine → 2-Oxobutanoate + Methanethiol + Ammonium in the cytosol. methionine g lyase (EC 4.4.1.11), encoded by WP_001128180.1 or B572_RS20395.
- H2O + O-Succinyl-L-homoserine ⇌ 2-Oxobutanoate + H+ + Ammonium + Succinate in the cytosol. O-succinylhomoserine lyase (elimination), reversible (EC 4.2.99.9), encoded by B572_RS15500 or WP_000197217.1.
- L-cysteine + O-Succinyl-L-homoserine ⇌ L-cystathionine + H+ + Succinate in the cytosol. O-succinylhomoserine lyase reversible (EC 4.2.99.9), encoded by B572_RS15500 or WP_000197217.1.
- L-methionine ⇌ 2-Aminobut-2-enoate + Methanethiol in the cytosol. L-methionine methanethiol-lyase, encoded by B572_RS20395 or WP_001128180.1.
- L-Methionine Sulfoxide + Reduced thioredoxin ⇌ H2O + L-methionine + Oxidized thioredoxin in the cytosol. L-methionine-S-oxide reductase, reversible (EC 1.8.4.13, 1.8.4.14), encoded by B572_RS07055.
- O-Acetyl-L-serine + Reduced thioredoxin + thiosulfate(2-) ⇌ Acetate + L-cysteine + H+ + Sulfite + Oxidized thioredoxin in the cytosol. cysteine synthase (Thiosulfate) (EC 2.5.1.47), encoded by B572_RS12695 or WP_000987846.1.
- L-cysteine + H2O → Hydrogen sulfide + Ammonium + Pyruvate in the cytosol. Cysteine Desulfhydrase (EC 4.4.1.1), encoded by B572_RS08180 or WP_001738522.1.
- O-Acetyl-L-serine + Hydrogen sulfide → Acetate + L-cysteine + H+ in the cytosol. cysteine synthase (EC 2.5.1.47), encoded by 1218144.3.2583_5.peg or 1218144.3.2594_7.peg.
- O-Acetyl-L-homoserine + L-cysteine → Acetate + L-cystathionine + H+ in the cytosol. O-Acetyl-L-homoserine succinate-lyase (adding cysteine) (EC 2.5.1.48), encoded by 1218144.3.4222.peg.
- 3-Sulfolactate ⇌ H+ + Pyruvate + Sulfite in the cytosol. 3-sulfolactate bisulfite-lyase, encoded by WP_001673714.1 or WP_001237787.1 or B572_RS11435.
- 3-mercaptopyruvate + Sulfite → Pyruvate + thiosulfate(2-) in the cytosol. 3-Mercaptopyruvate:Cyanide Sulfurtransferase (EC 2.8.1.2), encoded by WP_000090729.1 or B572_RS16300.
- 5 Methyltetrahydropteroyltri L glutamate + L-homocysteine → L-methionine + Tetrahydropteroyltri L glutamate in the cytosol. 5 methyltetrahydropteroyltriglutamate homocysteine S methyltransferase (EC 2.1.1.14), encoded by 1218144.3.4079_18.peg.
- S-Adenosyl-L-homocysteine + H2O ⇌ Adenine + S-Ribosyl-L-homocysteine in the cytosol. S-adenosylhomocysteine nucleosidase reversible (EC 3.2.2.9), encoded by B572_RS13125 and B572_RS13125.
- S-Ribosyl-L-homocysteine → 4,5-dihydroxy-2,3-pentanedione + L-homocysteine in the cytosol. S-ribosylhomocysteine cleavage enzyme (EC 4.4.1.21), encoded by WP_001130194.1 or B572_RS21515.
- L-homoserine + Succinyl-CoA → CoA + O-Succinyl-L-homoserine in the cytosol. homoserine O-succinyltransferase (EC 2.3.1.46), encoded by 1218144.3.4294.peg.
- 3-Mercaptolactate + NAD+ ⇌ H+ + 3-mercaptopyruvate + NADH in the cytosol. 3-Mercaptolactate:NAD+ Oxidoreductase (EC 1.1.1.27), encoded by B572_RS03370.
- hydrogen cyanide + 3-mercaptopyruvate → H+ + Pyruvate + thiocyanate in the cytosol. 3-Mercaptopyruvate Sulfurtransferase (EC 2.8.1.2), encoded by B572_RS16300 or WP_000090729.1.
- Phosphoadenosine phosphosulfate + Reduced thioredoxin → 2 H+ + adenosine 3,5-bismonophosphate(4-) + Sulfite + Oxidized thioredoxin in the cytosol. RE3009C, encoded by B572_RS14285 and unknown gene.
- Acetyl-CoA + L-serine → O-Acetyl-L-serine + CoA in the cytosol. Serine acetyltransferase (EC 2.3.1.30), encoded by 1218144.3.3812_1.peg.
- 2-keto-4-methylthiobutyrate + L-glutamate → 2-Oxoglutarate + L-methionine in the cytosol. 2-keto-4-methylthiobutyrate transamination (EC 2.6.1.5, 2.6.1.57), encoded by B572_RS00800.
- L-serine → Ammonium + Pyruvate in the cytosol. L-Serine Ammonia-Lyase Ec:4.3.1.17, encoded by (B572_RS08610 or B572_RS10100 or B572_RS22415 or B572_RS14140) and (B572_RS10100 or B572_RS22415 or B572_RS14140 or B572_RS08610).

Genes: B572_RS18645, WP_000154192.1, WP_001007166.1, B572_RS13125, WP_000987846.1, B572_RS12695, B572_RS08180, WP_001738522.1, 1218144.3.2583_5.peg, 1218144.3.2594_7.peg, 1218144.3.3254_18.peg, WP_000090729.1, B572_RS16300, 1218144.3.4294.peg, B572_RS03370, B572_RS07800, 1218144.3.4222.peg, WP_001128180.1, B572_RS20395, 1218144.3.4302.peg, B572_RS07055, 1218144.3.4079_18.peg, B572_RS14285, WP_001130194.1, B572_RS21515, 1218144.3.3812_1.peg, B572_RS15500, WP_000197217.1, WP_001673714.1, WP_001237787.1, B572_RS11435, B572_RS00800, B572_RS08610, B572_RS10100, B572_RS22415, B572_RS14140

Subsystem: Methionine and cysteine metabolism